E. coli iJR904 (bioasp/meneco-pp): genome-scale metabolic model of an organism or community that the file does not name
File 1870.sbml in the GitHub repository bioasp/meneco-pp.

The model has 1785 reactions, 2129 metabolites and 0 genes. Metabolites by compartment: cytosol 1039, periplasm 442, extraorganism 324, boundary 324.
The model file names no subsystems; reactions are grouped by the subsystem or pathway that their identifiers have in BiGG, VMH, KEGG or MetaCyc, so a group may be only a fragment of its pathway.

Subsystems (reactions, genes):
- Transport, Inner Membrane: 221, 0
- Transport, Outer Membrane Porin: 177, 0
- Glycerophospholipid metabolism: 170, 0
- Cofactor and Prosthetic Group Biosynthesis: 157, 0
- Alternate Carbon Metabolism: 129, 0
- Exchange and demand reactions: 117, 0
- Exchange/demand reaction: 114, 0
- Nucleotide Salvage Pathway: 92, 0
- Cell Envelope Biosynthesis: 91, 0
- Inorganic Ion Transport and Metabolism: 82, 0
- Lipopolysaccharide Biosynthesis / Recycling: 53, 0
- Oxidative Phosphorylation: 36, 0
- Transport, Outer Membrane: 28, 0
- Arginine and proline metabolism: 28, 0
- Membrane Lipid Metabolism: 28, 0
- Murein Recycling: 24, 0
- Purine and Pyrimidine Biosynthesis: 18, 0
- Tyrosine, Tryptophan, and Phenylalanine Metabolism: 17, 0
- tRNA charging: 17, 0
- Glycolysis / Gluconeogenesis: 15, 0
- Methionine Metabolism: 12, 0
- Citric Acid Cycle: 11, 0
- Cysteine Metabolism: 11, 0
- Nitrogen metabolism: 11, 0
- Valine, leucine, and isoleucine metabolism: 10, 0
- Threonine and Lysine Metabolism: 10, 0
- Murein Biosynthesis: 10, 0
- Glycine and Serine Metabolism: 9, 0
- Histidine metabolism: 8, 0
- Alanine and Aspartate Metabolism: 7, 0
- Folate Metabolism: 7, 0
- Transport, periplasmatic: 6, 0
- Transport: 6, 0
- Reactions with no subsystem: 6, 0
- Methylglyoxal Metabolism: 6, 0
- Anaplerotic Reactions: 6, 0
- Pentose phosphate pathway: 5, 0
- Glutamate metabolism: 5, 0
- Pyruvate metabolism: 4, 0
- Glyoxylate Metabolism: 4, 0
- Alternate Carbon: 2, 0
- Biomass and maintenance functions: 2, 0
- ROS Detoxification: 2, 0
- Glycine, serine and threonine metabolism: 1, 0
- Alternate Carbon and Nitrogen source, Amines and Polyamines Metabolism: 1, 0
- Other Amino Acid Metabolism: 1, 0
- Iron uptake and metabolism: 1, 0
- Glutathione metabolism: 1, 0
- Butanoate metabolism: 1, 0
- Respiration: 1, 0
- Selenoamino acid metabolism: 1, 0
- Sulfur metabolism: 1, 0
- Cofactor and Prosthetic Group Metabolism: 1, 0
- Glycine, serine, alanine, and threonine metabolism: 1, 0